One subsystem of Wolbachia_sp._endosymbiont_of_Drosophila_melanogaster_SEED_model (yw595/SEED), a genome-scale metabolic model of Wolbachia sp.: 8 reactions and 7 genes.
The model file names no subsystems; reactions are grouped by the subsystem or pathway that their identifiers have in BiGG, VMH, KEGG or MetaCyc, so a group may be only a fragment of its pathway.

1. Uroporphyrinogen I carboxy-lyase, EC 4.1.1.37
   4 H+ + UroporphyrinogenI <-> 4 CO2 + CoproporphyrinogenI  (cytosol)
   Genes: peg.918

2. Succinyl-CoA:glycine C-succinyl-transferase(decarboxylating), EC 2.3.1.37
   Glycine + H+ + Succinyl-CoA -> CoA + CO2 + 5-Aminolevulinate  (cytosol)
   Genes: peg.1154

3. 5-Aminolevulinate hydro-lyase(adding 5-aminolevulinate and, EC 4.2.1.24
   2 5-Aminolevulinate -> 2 H2O + H+ + Porphobilinogen  (cytosol)
   Genes: peg.141

4. Porphobilinogen ammonia-lyase (polymerizing), EC 4.3.1.8
   H2O + 4 Porphobilinogen -> 4 NH3 + Hydroxymethylbilane  (cytosol)
   Genes: peg.483

5. Hydroxymethylbilane hydro-lyase(cyclizing), EC 4.2.1.75
   Hydroxymethylbilane <-> H2O + UroporphyrinogenIII  (cytosol)
   Genes: peg.892

6. Uroporphyrinogen-III carboxy-lyase, EC 4.1.1.37
   4 H+ + UroporphyrinogenIII <-> 4 CO2 + CoproporphyrinogenIII  (cytosol)
   Genes: peg.918

7. Coproporphyrinogen:oxygen oxidoreductase(decarboxylating), EC 1.3.3.3
   O2 + 2 H+ + CoproporphyrinogenIII <-> 2 H2O + 2 CO2 + ProtoporphyrinogenIX  (cytosol)
   Genes: peg.1091

8. Protoporphyrin ferro-lyase, EC 4.99.1.1
   Protoporphyrin + Fe2+ <-> Heme + 2 H+  (cytosol)
   Genes: peg.1063

Genes: peg.918, peg.483, peg.1091, peg.141, peg.1154, peg.892, peg.1063

Subsystem: Heme and Siroheme Biosynthesis